AGORA2 Streptococcus agalactiae FSL S3 654: Cell wall biosynthesis
Organism: Streptococcus agalactiae FSL S3 654
60 reactions and 33 genes.

- CMP + 2 H+ + Plasmenylethanolamine <=> 1-Alkenyl-2-acylglycerol + CDP-ethanolamine(1-) in the cytosol. R07384, encoded by WP_017767279.1 or SAG0009_RS0107215.
- N-Acetyl-beta-D-mannosaminyl-1,4-N-acetyl-D- glucosaminyldiphosphoundecaprenol + 45 CDPglycerol <=> 45 CMP + 45 H+ + Prenol-45n teichoic acid in the cytosol. CDP-glycerol polyglycerophosphate glycerophosphotransferase, no gene assigned.
- 45 D-alanine + 45 ATP + Prenol-45n teichoic acid => 45 AMP + 45 H2O + 45 Diphosphate + Prenol-45n teichoic acid-alanine substituted in the cytosol. D-alanine-polyphosphoribitol ligase, encoded by SAG0009_RS0111330 and SAG0009_RS0111345 and (dltC [WP_000351975.1] or SAG0009_RS0111335) and SAG0009_RS0111340.
- Peptidoglycan polymer (n-1 subunits) + Prenol-45n teichoic acid-alanine substituted <=> glycerol teichoic acid (n=45), linked, D-ala substituted + Undecaprenyl phosphate in the cytosol. Teichoic acid D-alanine substituted export, no gene assigned.
- UDP-N-acetyl-alpha-D-glucosamine(2-) + Undecaprenyl phosphate => UMP + Undecaprenyl diphospho N-acetyl-glucosamine in the cytosol. UDP-N-acetylglucosamine:undecaprenylphosphate N-acetylglucosamine -1-phosphate transferase (EC 2.7.8.33), encoded by SAG0009_RS0109565.
- H2O + 30 UDP-N-acetyl-D-galactosamine(2-) + 30 UDPglucose <=> minor teichoic acid (acetylgalactosamine glucose phosphate, n=30) + 30 UDP + 30 UMP in the cytosol. Minor teichoic acid synthesis (n=30), no gene assigned.
- UDP-N-acetylmuramoyl-L-alanyl-gamma-D-glutamyl-L-lysyl-D-alanyl-D-alanine + Undecaprenyl phosphate => Undecaprenyl-diphospho-N-acetylmuramoyl-L-alanyl-gamma-D-glutamyl-L-lysyl-D-alanyl-D-alanine + UMP in the cytosol. phospho-N-acetylmuramoyl-pentapeptide-transferase (gamma-glutamate) (EC 2.7.8.13), encoded by SAG0009_RS0107215 or WP_017767279.1.
- Undecaprenyl-diphospho-N-acetylmuramoyl-L-alanyl-gamma-D-glutamyl-L-lysyl-D-alanyl-D-alanine + UDP-N-acetyl-alpha-D-glucosamine(2-) => H+ + Undecaprenyl-diphospho-N-acetylmuramoyl-(N-acetylglucosamine)-L-alanyl-gamma-D-glutamyl-L-lysyl-D-alanyl-D-alanine + UDP in the cytosol. UDP-N-acetylglucosamine-N-acetylmuramyl-(pentapeptide)pyrophosphoryl-undecaprenol N-acetylglucosamine transferase (EC 2.4.1.227), encoded by WP_000516696.1 or SAG0009_RS0106210.
- ATP + Ammonium + Undecaprenyl-diphospho-N-acetylmuramoyl-(N-acetylglucosamine)-L-alanyl-gamma-D-glutamyl-L-lysyl-D-alanyl-D-alanine => ADP + H+ + phosphate + Undecaprenyl-diphospho-N-acetylmuramoyl-(N-acetylglucosamine)-L-alanyl-D-isoglutaminyl-L-lysyl-D-alanyl-D-alanine in the cytosol. glutamine synthetase (uaaGgla) (EC 6.3.1.2), encoded by SAG0009_RS0101315.
- Undecaprenyl phosphate + UDP-N-acetylmuramoyl-L-alanyl-D-glutamyl-meso-2,6-diaminopimeloyl-D-alanyl-D-alanine => Undecaprenyl-diphospho-N-acetylmuramoyl-L-alanyl-D-glutamyl-meso-2,6-diaminopimeloyl-D-alanyl-D-alanine + UMP in the cytosol. phospho-N-acetylmuramoyl-pentapeptide-transferase (meso-2,6-diaminopimelate) (EC 2.7.8.13), encoded by SAG0009_RS0107215 or WP_017767279.1.
- UDP-N-acetyl-alpha-D-glucosamine(2-) + Undecaprenyl-diphospho-N-acetylmuramoyl-L-alanyl-D-glutamyl-meso-2,6-diaminopimeloyl-D-alanyl-D-alanine => H+ + Undecaprenyl-diphospho-N-acetylmuramoyl-(N-acetylglucosamine)-L-ala-D-glu-meso-2,6-diaminopimeloyl-D-ala-D-ala + UDP in the cytosol. UDP-N-acetylglucosamine-N-acetylmuramyl-(pentapeptide)pyrophosphoryl-undecaprenol N-acetylglucosamine transferase (EC 2.4.1.227), encoded by WP_000516696.1 or SAG0009_RS0106210.
- ATP + Ammonium + Undecaprenyl-diphospho-N-acetylmuramoyl-(N-acetylglucosamine)-L-ala-D-glu-meso-2,6-diaminopimeloyl-D-ala-D-ala => ADP + H+ + phosphate + Undecaprenyl-diphospho-N-acetylmuramoyl-(N-acetylglucosamine)-L-alanyl-D-glutaminyl-meso-2,6-diaminopimeloyl-D-alanyl-D-alanine in the cytosol. glutamine synthetase (uaagmda) (EC 6.3.1.2), encoded by SAG0009_RS0101315.
- Peptidoglycan polymer (n-1 subunits) + H+ + Undecaprenyl-diphospho-N-acetylmuramoyl-(N-acetylglucosamine)-L-ala-D-glu-meso-2,6-diaminopimeloyl-D-ala-D-ala => Peptidoglycan polymer (n subunits) + CO2 + Undecaprenyl diphosphate in the cytosol. Peptidoglycan subunit synthesis, encoded by SAG0009_RS0103765 or SAG0009_RS0104670 or SAG0009_RS0108645.
- H2O + Undecaprenyl diphosphate => H+ + phosphate + Undecaprenyl phosphate in the cytosol. undecaprenyl-diphosphatase (EC 3.6.1.27), encoded by SAG0009_RS0109575 or WP_000905327.1.
- Peptidoglycan polymer (n-1 subunits) + Prenol-45n teichoic acid-glucose substituted <=> glycerol teichoic acid (n=45), linked, glucose substituted + Undecaprenyl phosphate in the cytosol. Teichoic acid glucose substituted export, no gene assigned.
- Peptidoglycan polymer (n-1 subunits) + Prenol-45n teichoic acid <=> glycerol teichoic acid (n=45), linked, unsubstituted + Undecaprenyl phosphate in the cytosol. Teichoic acid unsubstituted export, no gene assigned.
- Prenol-45n teichoic acid + 45 UDPglucose <=> 45 H+ + Prenol-45n teichoic acid-glucose substituted + 45 UDP in the cytosol. Polyglycerol-phosphate alpha-glucosyltransferase, no gene assigned.
- Ethanolamine => Acetaldehyde + Ammonium in the cytosol. Ethanolamine ammonia-lyase (EC 4.3.1.7), encoded by SAG0009_RS0104875 or WP_000572889.1.
- Acetyl-CoA + D-Glucosamine 1-phosphate => N-Acetyl-D-glucosamine 1-phosphate + CoA + H+ in the cytosol. glucosamine-1-phosphate N-acetyltransferase (EC 2.3.1.157), encoded by 1154773.3.955_5_4.peg.
- ATP + Ammonium + Undecaprenyl-diphospho-N-acetylmuramoyl-(N-acetylglucosamine)-L-alanyl-D-glutamyl-L-lysyl-D-alanyl-D-alanine => ADP + H+ + phosphate + Undecaprenyl-diphospho-N-acetylmuramoyl-(N-acetylglucosamine)-L-alanyl-D-glutaminyl-L-lysyl-D-alanyl-D-alanine in the cytosol. glutamine synthetase (uaaAgld) (EC 6.3.1.2), encoded by SAG0009_RS0101315.
- Glycerol 3-phosphate + fa6coa,Iso-C16:0 CoA Isohexadecanoyl-CoA <=> 1-hexadecanoyl-sn-glycerol 3-phosphate + CoA in the cytosol. Hexadecanoyl(palmitoyl)-glycerol-3-phosphate O-acyltransferase, encoded by WP_001021322.1 or (SAG0009_RS0110700 and SAG0009_RS0109660).
- 1,2-Diisoheptadecanoyl-sn-glycerol + UDPglucose <=> H+ + Monoglucosyl-1,2 diisoheptadecanoylglycerol + UDP in the cytosol. isoheptadecanoyl-UDP-glucosyltransferase (monoglucosyl), no gene assigned.
- Monoglucosyl-1,2 diisoheptadecanoylglycerol + UDPglucose <=> Diglucosyl-1,2 diisoheptadecanoylglycerol + H+ + UDP in the cytosol. isoheptadecanoyl-UDP-glucosyltransferase (diglucosyl), no gene assigned.
- 24 CDPglycerol + Diglucosyl-1,2 diisoheptadecanoylglycerol <=> 24 CMP + 24 H+ + Isoheptadecanoyllipoteichoic acid (n=24), linked, unsubstituted in the cytosol. isoheptadecanoyl-lipoteichoic acid synthesis (n=24), linked, unsubstituted (EC 2.7.8.12), no gene assigned.
- Isoheptadecanoyllipoteichoic acid (n=24), linked, unsubstituted + 24 UDPglucose <=> 24 H+ + Isoheptadecanoyllipoteichoic acid (n=24), linked, glucose substituted + 24 UDP in the cytosol. Isoheptadecanoyl-lipoteichoic acid synthesis n=24 linked glucose substituted, no gene assigned.
- 24 D-alanine + 24 ATP + Isoheptadecanoyllipoteichoic acid (n=24), linked, unsubstituted => 24 AMP + 24 H2O + Isoheptadecanoyllipoteichoic acid (n=24), linked, D-alanine substituted + 24 Diphosphate in the cytosol. Isoheptadecanoyl-lipoteichoic acid synthesis n=24 unlinked D-alanine substituted, encoded by SAG0009_RS0111330.
- Isoheptadecanoyllipoteichoic acid (n=24), linked, unsubstituted + 24 UDP-N-acetyl-alpha-D-glucosamine(2-) <=> 24 H+ + Isoheptadecanoyllipoteichoic acid (n=24), linked, N-acetyl-D-glucosamine + 24 UDP in the cytosol. isoheptadecanoyl-lipoteichoic acid synthesis (n=24), linked, N-acetylglucosamine substituted (EC 2.7.8.-), encoded by SAG0009_RS0109565.
- D-Glucosamine 1-phosphate <=> D-Glucosamine 6-phosphate in the cytosol. phosphoglucosamine mutase (EC 5.4.2.10), encoded by 1154773.3.1489_3.peg.
- Glycerol 3-phosphate + Stearoyl-CoA (n-C18:0CoA) => 1-octadecanoyl-sn-glycerol 3-phosphate + CoA in the cytosol. Stearoyl-glycerol-3-phosphate O-acyltransferase, encoded by WP_001021322.1 or (SAG0009_RS0109660 and SAG0009_RS0110700).
- 1,2-Diacyl-sn-glycerol (dioctadecanoyl, n-C18:0) + UDPglucose => H+ + Monoglucosyl-1,2 distearoylglycerol + UDP in the cytosol. Stearoyl-UDP-glucosyltransferase monoglucosyl, no gene assigned.
- Monoglucosyl-1,2 distearoylglycerol + UDPglucose => Diglucosyl-1,2 distearoylglycerol + H+ + UDP in the cytosol. Stearoyl-UDP-glucosyltransferase diglucosyl, no gene assigned.
- 24 CDPglycerol + Diglucosyl-1,2 distearoylglycerol <=> 24 CMP + 24 H+ + Stearoyllipoteichoic acid (n=24), linked, unsubstituted in the cytosol. stearoyl-lipoteichoic acid synthesis (n=24), linked, unsubstituted (EC 2.7.8.12), no gene assigned.
- Stearoyllipoteichoic acid (n=24), linked, unsubstituted + 24 UDPglucose <=> 24 H+ + Stearoyllipoteichoic acid (n=24), linked, glucose substituted + 24 UDP in the cytosol. Stearoyl-lipoteichoic acsd synthesis n=24 linked glucose substituted, no gene assigned.
- 24 D-alanine + 24 ATP + Stearoyllipoteichoic acid (n=24), linked, unsubstituted => 24 AMP + 24 H2O + 24 Diphosphate + Stearoyllipoteichoic acid (n=24), linked, D-alanine substituted in the cytosol. Stearoyl-lipoteichoic acid synthesis n=24 unlinked D-alanine substituted, encoded by SAG0009_RS0111330.
- Stearoyllipoteichoic acid (n=24), linked, unsubstituted + 24 UDP-N-acetyl-alpha-D-glucosamine(2-) <=> 24 H+ + Stearoyllipoteichoic acid (n=24), linked, N-acetyl-D-glucosamine + 24 UDP in the cytosol. stearoyl-lipoteichoic acid synthesis (n=24), linked, N-acetylglucosamine substituted (EC 2.7.8.-), encoded by SAG0009_RS0109565.
- Glycerol 3-phosphate + Tetradecanoyl-CoA (n-C14:0CoA) <=> 1-tetradecanoyl-sn-glycerol 3-phosphate + CoA in the cytosol. Tetradecanoyl-CoA(myristoyl)-glycerol-3-phosphate O-acyltransferase, encoded by WP_001021322.1 or (SAG0009_RS0109660 and SAG0009_RS0110700).
- dTDP-4-dehydro-6-deoxy-alpha-D-glucose(2-) => dTDP-4-dehydro-6-deoxy-L-mannose(2-) in the cytosol. DTDP-4-Dehydrorhamnose 3, 5-Epimerase (EC 5.1.3.13), encoded by WP_000139158.1 or SAG0009_RS0110885.
- 24 CDPglycerol + Diglucosyl-1,2 dianteisoheptadecanoylglycerol <=> Anteisoheptadecanoyllipoteichoic acid (n=24), linked, unsubstituted + 24 CMP + 24 H+ in the cytosol. anteisoheptadecanoyl-lipoteichoic acid synthesis (n=24), linked, unsubstituted (EC 2.7.8.12), no gene assigned.
- Anteisoheptadecanoyllipoteichoic acid (n=24), linked, unsubstituted + 24 UDPglucose <=> Anteisoheptadecanoyllipoteichoic acid (n=24), linked, glucose substituted + 24 H+ + 24 UDP in the cytosol. Anteisoheptadecanoyl-lipoteichoic acid synthesis n=24 linked glucose substituted, no gene assigned.
- Anteisoheptadecanoyllipoteichoic acid (n=24), linked, unsubstituted + 24 D-alanine + 24 ATP => Anteisoheptadecanoyllipoteichoic acid (n=24), linked, D-alanine substituted + 24 AMP + 24 H2O + 24 Diphosphate in the cytosol. Anteisoheptadecanoyl-lipoteichoic acid synthesis n=24 unlinked D-alanine substituted, encoded by SAG0009_RS0111330.
- Anteisoheptadecanoyllipoteichoic acid (n=24), linked, unsubstituted + 24 UDP-N-acetyl-alpha-D-glucosamine(2-) <=> Anteisoheptadecanoyllipoteichoic acid (n=24), linked, N-acetyl-D-glucosamine + 24 H+ + 24 UDP in the cytosol. anteisoheptadecanoyl-lipoteichoic acid synthesis (n=24), linked, N-acetylglucosamine substituted (EC 2.7.8.-), encoded by SAG0009_RS0109565.
- 24 D-alanine + 24 ATP + Myristoyllipoteichoic acid (n=24), linked, unsubstituted => 24 AMP + 24 H2O + Myristoyllipoteichoic acid (n=24), linked, D-alanine substituted + 24 Diphosphate in the cytosol. Myristoyl-lipoteichoic acid synthesis n=24 unlinked D-alanine substituted, encoded by SAG0009_RS0111330.
- 24 D-alanine + 24 ATP + Palmitoyllipoteichoic acid (n=24), linked, unsubstituted => 24 AMP + 24 H2O + Palmitoyllipoteichoic acid (n=24), linked, D-alanine substituted + 24 Diphosphate in the cytosol. Palmitoyl-lipoteichoic acid synthesis n=24 unlinked D-alanine substituted, encoded by SAG0009_RS0111330.
- Anteisopentadecanoyllipoteichoic acid (n=24), linked, unsubstituted + 24 D-alanine + 24 ATP => Anteisopentadecanoyllipoteichoic acid (n=24), linked, D-alanine substituted + 24 AMP + 24 H2O + 24 Diphosphate in the cytosol. Anteisopentadecanoyl-lipoteichoic acid synthesis n=24 unlinked D-alanine substituted, encoded by SAG0009_RS0111330.
- 24 D-alanine + 24 ATP + Isotetradecanoyllipoteichoic acid (n=24), linked, unsubstituted => 24 AMP + 24 H2O + Isotetradecanoyllipoteichoic acid (n=24), linked, D-alanine substituted + 24 Diphosphate in the cytosol. Isotetradecanoyl-lipoteichoic acid synthesis n=24 unlinked D-alanine substituted, encoded by SAG0009_RS0111330.
- 24 D-alanine + 24 ATP + Isopentadecanoyllipoteichoic acid (n=24), linked, unsubstituted => 24 AMP + 24 H2O + Isopentadecanoyllipoteichoic acid (n=24), linked, D-alanine substituted + 24 Diphosphate in the cytosol. Isopentadecanoyl-lipoteichoic acid synthesis n=24 unlinked D-alanine substituted, encoded by SAG0009_RS0111330.
- 24 D-alanine + 24 ATP + Isohexadecanoyllipoteichoic acid (n=24), linked, unsubstituted => 24 AMP + 24 H2O + Isohexadecanoyllipoteichoic acid (n=24), linked, D-alanine substituted + 24 Diphosphate in the cytosol. Isohexadecanoyl-lipoteichoic acid synthesis n=24 unlinked D-alanine substituted, encoded by SAG0009_RS0111330.
- Myristoyllipoteichoic acid (n=24), linked, unsubstituted + 24 UDP-N-acetyl-alpha-D-glucosamine(2-) <=> 24 H+ + Myristoyllipoteichoic acid (n=24), linked, N-acetyl-D-glucosamine + 24 UDP in the cytosol. myristoyl-lipoteichoic acid synthesis (n=24), linked, N-acetylglucosamine substituted (EC 2.7.8.-), encoded by SAG0009_RS0109565.
- Palmitoyllipoteichoic acid (n=24), linked, unsubstituted + 24 UDP-N-acetyl-alpha-D-glucosamine(2-) <=> 24 H+ + Palmitoyllipoteichoic acid (n=24), linked, N-acetyl-D-glucosamine + 24 UDP in the cytosol. palmitoyl-lipoteichoic acid synthesis (n=24), linked, N-acetylglucosamine substituted (EC 2.7.8.-), encoded by SAG0009_RS0109565.
- Anteisopentadecanoyllipoteichoic acid (n=24), linked, unsubstituted + 24 UDP-N-acetyl-alpha-D-glucosamine(2-) <=> Anteisopentadecanoyllipoteichoic acid (n=24), linked, N-acetyl-D-glucosamine + 24 H+ + 24 UDP in the cytosol. anteisopentadecanoyl-lipoteichoic acid synthesis (n=24), linked, N-acetylglucosamine substituted (EC 2.7.8.-), encoded by SAG0009_RS0109565.
- Isotetradecanoyllipoteichoic acid (n=24), linked, unsubstituted + 24 UDP-N-acetyl-alpha-D-glucosamine(2-) <=> 24 H+ + Isotetradecanoyllipoteichoic acid (n=24), linked, N-acetyl-D-glucosamine + 24 UDP in the cytosol. isotetradecanoyl-lipoteichoic acid synthesis (n=24), linked, N-acetylglucosamine substituted (EC 2.7.8.-), encoded by SAG0009_RS0109565.
- Isopentadecanoyllipoteichoic acid (n=24), linked, unsubstituted + 24 UDP-N-acetyl-alpha-D-glucosamine(2-) <=> 24 H+ + Isopentadecanoyllipoteichoic acid (n=24), linked, N-acetyl-D-glucosamine + 24 UDP in the cytosol. isopentadecanoyl-lipoteichoic acid synthesis (n=24), linked, N-acetylglucosamine substituted (EC 2.7.8.-), encoded by SAG0009_RS0109565.
- Isohexadecanoyllipoteichoic acid (n=24), linked, unsubstituted + 24 UDP-N-acetyl-alpha-D-glucosamine(2-) <=> 24 H+ + Isohexadecanoyllipoteichoic acid (n=24), linked, N-acetyl-D-glucosamine + 24 UDP in the cytosol. isohexadecanoyl-lipoteichoic acid synthesis (n=24), linked, N-acetylglucosamine substituted (EC 2.7.8.-), encoded by SAG0009_RS0109565.
- H+ + NADPH + UDP-N-acetyl-3-O-(1-carboxyvinyl)-D-glucosamine => NADP+ + UDP-N-acetylmuramate in the cytosol. UDP-N-acetylenolpyruvoylglucosamine reductase (EC 1.1.1.158), encoded by murB [WP_000598027.1] or SAG0009_RS0112035.
- L-alanine + ATP + UDP-N-acetylmuramate => ADP + H+ + phosphate + UDP-N-acetylmuramoyl-L-alanine in the cytosol. UDP-N-acetylmuramoyl-L-alanine synthetase (EC 6.3.2.8), encoded by SAG0009_RS0105285.
- ATP + D-Glutamate + UDP-N-acetylmuramoyl-L-alanine => ADP + H+ + phosphate + UDP-N-acetylmuramoyl-L-alanyl-D-glutamate in the cytosol. UDP-N-acetylmuramoyl-L-alanyl-D-glutamate synthetase (EC 6.3.2.9), encoded by WP_000849678.1 or SAG0009_RS0106205.
- ATP + L-lysine + UDP-N-acetylmuramoyl-L-alanyl-D-glutamate <=> ADP + H+ + phosphate + UDP-N-acetylmuramoyl-L-alanyl-alpha-D-glutamyl-L-lysine in the cytosol. UDP-N-acetylmuramoyl-L-alanyl-D-glutamate:L-lysine ligase, encoded by SAG0009_RS0102370 or WP_000412415.1.
- meso-2,6-Diaminoheptanedioate + ATP + UDP-N-acetylmuramoyl-L-alanyl-D-glutamate => ADP + H+ + phosphate + UDP-N-acetylmuramoyl-L-alanyl-D-gamma-glutamyl-meso-2,6-diaminopimelate in the cytosol. UDP-N-acetylmuramoyl-L-alanyl-D-glutamyl-meso-2,6-diaminopimelate synthetase (EC 6.3.2.13), no gene assigned.
- D-Alanyl-D-alanine + ATP + UDP-N-acetylmuramoyl-L-alanyl-D-gamma-glutamyl-meso-2,6-diaminopimelate => ADP + H+ + phosphate + UDP-N-acetylmuramoyl-L-alanyl-D-glutamyl-meso-2,6-diaminopimeloyl-D-alanyl-D-alanine in the cytosol. UDP-N-acetylmuramoyl-L-alanyl-D-glutamyl-meso-2,6-diaminopimeloyl-D-alanyl-D-alanine synthetase (EC 6.3.2.15), no gene assigned.
- Farnesyl diphosphate + 8 Isopentenyl diphosphate => 8 Diphosphate + Undecaprenyl diphosphate in the cytosol. Undecaprenyl diphosphate synthase (EC 2.5.1.31), encoded by SAG0009_RS0105800.

Genes: SAG0009_RS0109565, SAG0009_RS0111330, SAG0009_RS0111345, dltC, SAG0009_RS0111335, SAG0009_RS0111340, SAG0009_RS0102370, WP_000412415.1, WP_017767279.1, SAG0009_RS0107215, SAG0009_RS0104875, WP_000572889.1, 1154773.3.955_5_4.peg, SAG0009_RS0101315, WP_001021322.1, SAG0009_RS0110700, SAG0009_RS0109660, SAG0009_RS0103765, SAG0009_RS0104670, SAG0009_RS0108645, 1154773.3.1489_3.peg, WP_000139158.1, SAG0009_RS0110885, WP_000516696.1, SAG0009_RS0106210, WP_000849678.1, SAG0009_RS0106205, SAG0009_RS0105285, murB, SAG0009_RS0112035, SAG0009_RS0109575, WP_000905327.1, SAG0009_RS0105800